2015_02_16_model (marichards/methanococcus): Pentose phosphate pathway
Organism: an organism or community that the file does not name
5 reactions and 6 genes.
The model file names no subsystems; reactions are grouped by the subsystem or pathway that their identifiers have in BiGG, VMH, KEGG or MetaCyc, so a group may be only a fragment of its pathway.

1. Sedoheptulose-7-phosphate:D-glyceraldehyde-3-phosphate, EC 2.2.1.1
   Sedoheptulose7-phosphate + Glyceraldehyde3-phosphate ⇌ D-Xylulose5-phosphate + ribose-5-phosphate  (cytosol)
   Genes: mmp1113 or mmp1115

2. D-Ribulose-5-phosphate 3-epimerase, EC 5.1.3.1
   D-Ribulose5-phosphate ⇌ D-Xylulose5-phosphate  (cytosol)
   Genes: mmp1114

3. ATP:D-ribose-5-phosphate pyrophosphotransferase, EC 2.7.6.1
   ATP + ribose-5-phosphate ⇌ AMP + PRPP  (cytosol)
   Genes: mmp0410

4. D-Ribose-5-phosphate ketol-isomerase, EC 5.3.1.6
   ribose-5-phosphate ⇌ D-Ribulose5-phosphate  (cytosol)
   Genes: mmp1189

5. Sedoheptulose-7-phosphate:D-glyceraldehyde-3-phosphate, EC 2.2.1.2
   Sedoheptulose7-phosphate + Glyceraldehyde3-phosphate ⇌ D-fructose-6-phosphate + D-Erythrose4-phosphate  (cytosol)
   Genes: mmp1308

Genes: mmp1113, mmp1115, mmp1308, mmp1114, mmp0410, mmp1189